One subsystem of Gut microbiome atlas model msp_0108, a genome-scale metabolic model of Enterobacter hormaechei (metagenomic species pangenome msp_0108): 18 reactions.
The model file names no subsystems; reactions are grouped by the subsystem or pathway that their identifiers have in BiGG, VMH, KEGG or MetaCyc, so a group may be only a fragment of its pathway.

1. L-Tyrosine:tRNA(Tyr) ligase (AMP-forming), EC 6.1.1.1
   ATP + H+ + L-Tyrosine + tRNA(Tyr) -> PPi + AMP + L-Tyrosyl-tRNA(Tyr)  (cytosol)

2. L-Alanine:tRNA(Ala) ligase (AMP-forming), EC 6.1.1.7
   ATP + L-Alanine + H+ + tRNA(Ala) -> PPi + AMP + L-Alanyl-tRNA  (cytosol)

3. L-Arginine:tRNA(Arg) ligase (AMP-forming), EC 6.1.1.19
   ATP + L-Arginine + H+ + tRNA(Arg) -> PPi + AMP + L-Arginyl-tRNA  (cytosol)

4. L-Asparagine:tRNA(Asn) ligase (AMP-forming), EC 6.1.1.22
   ATP + H+ + L-Asparagine + tRNA(Asn) -> PPi + AMP + Asn-tRNA(Asn)  (cytosol)

5. L-Cysteine:tRNA(Cys) ligase (AMP-forming), EC 6.1.1.16
   ATP + H+ + L-Cysteine + tRNA(Cys) -> PPi + AMP + L-Cysteinyl-tRNA(Cys)  (cytosol)

6. L-Glutamine:tRNA(Gln) ligase (AMP-forming), EC 6.1.1.18
   ATP + L-Glutamine + H+ + tRNA(Gln) -> PPi + AMP + Gln-tRNA(Gln)  (cytosol)

7. Glycine:tRNA(Gly) ligase (AMP-forming), EC 6.1.1.14
   ATP + Glycine + H+ + tRNA(Gly) -> PPi + AMP + Glycyl-tRNA(Gly)  (cytosol)

8. L-Histidine:tRNA(His) ligase (AMP-forming), EC 6.1.1.21
   ATP + H+ + L-Histidine + tRNA(His) -> PPi + AMP + L-Histidyl-tRNA(His)  (cytosol)

9. L-Isoleucine:tRNA(Ile) ligase (AMP-forming), EC 6.1.1.5
   ATP + H+ + L-Isoleucine + tRNA(Ile) -> PPi + AMP + L-Isoleucyl-tRNA(Ile)  (cytosol)

10. L-Leucine:tRNA(Leu) ligase (AMP-forming), EC 6.1.1.4
   ATP + H+ + L-Leucine + tRNA(Leu) -> PPi + AMP + L-Leucyl-tRNA  (cytosol)

11. L-Methionine:tRNAMet ligase (AMP-forming), EC 6.1.1.10
   ATP + L-Methionine + H+ + tRNA(Met) -> PPi + AMP + L-Methionyl-tRNA  (cytosol)

12. L-Phenylalanine:tRNA(Ala) ligase (AMP-forming), EC 6.1.1.20
   ATP + L-Phenylalanine + H+ + tRNA(Phe) -> PPi + AMP + L-Phenylalanyl-tRNA(Phe)  (cytosol)

13. L-Proline:tRNA(Pro) ligase (AMP-forming), EC 6.1.1.15
   ATP + H+ + L-Proline + tRNA(Pro) -> PPi + AMP + L-Prolyl-tRNA(Pro)  (cytosol)

14. L-Serine:tRNA(Ser) ligase (AMP-forming), EC 6.1.1.11
   ATP + L-Serine + tRNA(Ser) -> PPi + AMP + L-Seryl-tRNA(Ser)  (cytosol)

15. L-Threonine:tRNA(Thr) ligase (AMP-forming), EC 6.1.1.3
   ATP + L-Threonine + tRNA(Thr) -> PPi + AMP + L-Threonyl-tRNA(Thr)  (cytosol)

16. L-Tryptophan -tRNA(Trp) ligase (AMP-forming), EC 6.1.1.2
   ATP + L-Tryptophan + H+ + tRNA(Trp) -> PPi + AMP + L-Tryptophanyl-tRNA(Trp)  (cytosol)

17. L-Valine:tRNAVal ligase (AMP-forming), EC 6.1.1.9
   ATP + H+ + L-Valine + tRNA(Val) -> PPi + AMP + L-Valyl-tRNA(Val)  (cytosol)

18. L-Aspartate:tRNA(Asp) ligase (AMP-forming), EC 6.1.1.12, 6.1.1.23
   ATP + L-Aspartate + H+ + tRNA(Asp) -> PPi + AMP + L-Aspartyl-tRNA(Asp)  (cytosol)

Subsystem: Aminoacyl-tRNA biosynthesis